AGORA2 Escherichia coli TW09098: Transport, periplasmatic (part 3 of 5)
Organism: Escherichia coli TW09098
1129 reactions.

444. Glucuronate transport in via proton symport Dihydroxyvoriconazole Glucuronide, periplasmatic
   Dihydroxyvoriconazole Glucuronide [periplasm] + H+ [periplasm] => Dihydroxyvoriconazole Glucuronide [cytosol] + H+ [cytosol]

445. beta-glucuronidase reaction product export Dihydroxyvoriconazole, periplasmatic
   Dihydroxyvoriconazole [cytosol] => Dihydroxyvoriconazole [periplasm]

446. Dihydroxyvoriconazole diffusion extracellular to periplasm
   Dihydroxyvoriconazole [extracellular space] <=> Dihydroxyvoriconazole [periplasm]

447. 2-deoxy-D-ribose diffusion extracellular to periplasm
   2-deoxy-D-ribose [extracellular space] <=> 2-deoxy-D-ribose [periplasm]

448. Deoxyribose transport via ABC system, periplasmatic
   ATP [cytosol] + 2-deoxy-D-ribose [periplasm] + H2O [cytosol] => ADP [cytosol] + 2-deoxy-D-ribose [cytosol] + H+ [cytosol] + phosphate [cytosol]

449. Deoxyuridine diffusion extracellular to periplasm
   Deoxyuridine [extracellular space] <=> Deoxyuridine [periplasm]

450. deoxyuridine transport in via proton symport, periplasmatic
   Deoxyuridine [periplasm] + H+ [periplasm] => Deoxyuridine [cytosol] + H+ [cytosol]

451. Dextrorphan O-Glucuronide diffusion extracellular to periplasm
   Dextrorphan O-Glucuronide [extracellular space] <=> Dextrorphan O-Glucuronide [periplasm]

452. Glucuronate transport in via proton symport Dextrorphan O-Glucuronide, periplasmatic
   Dextrorphan O-Glucuronide [periplasm] + H+ [periplasm] => Dextrorphan O-Glucuronide [cytosol] + H+ [cytosol]

453. beta-glucuronidase reaction product export Dextrorphan, periplasmatic
   Dextrorphan [cytosol] => Dextrorphan [periplasm]

454. Dextrorphan diffusion extracellular to periplasm
   Dextrorphan [extracellular space] <=> Dextrorphan [periplasm]

455. Efavirenz Glucuronide diffusion extracellular to periplasm
   Efavirenz Glucuronide [extracellular space] <=> Efavirenz Glucuronide [periplasm]

456. Glucuronate transport in via proton symport Efavirenz Glucuronide, periplasmatic
   Efavirenz Glucuronide [periplasm] + H+ [periplasm] => Efavirenz Glucuronide [cytosol] + H+ [cytosol]

457. beta-glucuronidase reaction product export Efavirenz, periplasmatic
   Efavirenz [cytosol] => Efavirenz [periplasm]

458. Efavirenz diffusion extracellular to periplasm
   Efavirenz [extracellular space] <=> Efavirenz [periplasm]

459. Eltrombopag Glucuronide (M2) diffusion extracellular to periplasm
   Eltrombopag Glucuronide (M2) [extracellular space] <=> Eltrombopag Glucuronide (M2) [periplasm]

460. Glucuronate transport in via proton symport Eltrombopag Glucuronide (M2), periplasmatic
   Eltrombopag Glucuronide (M2) [periplasm] + H+ [periplasm] => Eltrombopag Glucuronide (M2) [cytosol] + H+ [cytosol]

461. Eltrombopag M3 (Glucuronide Conjugate) diffusion extracellular to periplasm
   Eltrombopag M3 (Glucuronide Conjugate) [extracellular space] <=> Eltrombopag M3 (Glucuronide Conjugate) [periplasm]

462. Glucuronate transport in via proton symport Eltrombopag M3 (Glucuronide Conjugate), periplasmatic
   Eltrombopag M3 (Glucuronide Conjugate) [periplasm] + H+ [periplasm] => Eltrombopag M3 (Glucuronide Conjugate) [cytosol] + H+ [cytosol]

463. Eltrombopag M4 (Glucuronide Conjugate) diffusion extracellular to periplasm
   Eltrombopag M4 (Glucuronide Conjugate) [extracellular space] <=> Eltrombopag M4 (Glucuronide Conjugate) [periplasm]

464. Glucuronate transport in via proton symport Eltrombopag M4 (Glucuronide Conjugate), periplasmatic
   Eltrombopag M4 (Glucuronide Conjugate) [periplasm] + H+ [periplasm] => Eltrombopag M4 (Glucuronide Conjugate) [cytosol] + H+ [cytosol]

465. beta-glucuronidase reaction product export Eltrombopag, periplasmatic
   Eltrombopag [cytosol] => Eltrombopag [periplasm]

466. Eltrombopag diffusion extracellular to periplasm
   Eltrombopag [extracellular space] <=> Eltrombopag [periplasm]

467. 17beta-estradiol 3-glucosiduronic acid diffusion extracellular to periplasm
   17beta-estradiol 3-glucosiduronic acid [extracellular space] <=> 17beta-estradiol 3-glucosiduronic acid [periplasm]

468. Glucuronate transport in via proton symport estradiol-17-glucuronide, periplasmatic
   17beta-estradiol 3-glucosiduronic acid [periplasm] + H+ [periplasm] => 17beta-estradiol 3-glucosiduronic acid [cytosol] + H+ [cytosol]

469. beta-glucuronidase reaction product export estradiol, periplasmatic
   Estradiol c [cytosol] => Estradiol c [periplasm]

470. estradiol diffusion extracellular to periplasm
   Estradiol c [extracellular space] <=> Estradiol c [periplasm]

471. 16-Glucuronide-estriol diffusion extracellular to periplasm
   16-Glucuronide-estriol [extracellular space] <=> 16-Glucuronide-estriol [periplasm]

472. Glucuronate transport in via proton symport estriol-16-glucuronide, periplasmatic
   16-Glucuronide-estriol [periplasm] + H+ [periplasm] => 16-Glucuronide-estriol [cytosol] + H+ [cytosol]

473. beta-glucuronidase reaction product export estriol, periplasmatic
   Estriol c [cytosol] => Estriol c [periplasm]

474. estriol diffusion extracellular to periplasm
   Estriol c [extracellular space] <=> Estriol c [periplasm]

475. estrone 3-glucosiduronic acid diffusion extracellular to periplasm
   estrone 3-glucosiduronic acid [extracellular space] <=> estrone 3-glucosiduronic acid [periplasm]

476. Glucuronate transport in via proton symport Estrone-3-glucuronide, periplasmatic
   estrone 3-glucosiduronic acid [periplasm] + H+ [periplasm] => estrone 3-glucosiduronic acid [cytosol] + H+ [cytosol]

477. estrone diffusion extracellular to periplasm
   Estrone cytosol [extracellular space] <=> Estrone cytosol [periplasm]

478. beta-glucuronidase reaction product export estrone, periplasmatic
   Estrone cytosol [cytosol] => Estrone cytosol [periplasm]

479. etha[c] diffusion extracellular to periplasm
   Ethanolamine [extracellular space] <=> Ethanolamine [periplasm]

480. Ethanolamine transport in via proton symport, periplasmatic
   Ethanolamine [periplasm] + H+ [periplasm] => Ethanolamine [cytosol] + H+ [cytosol]

481. ethanesulfonate diffusion extracellular to periplasm
   ethanesulfonate [extracellular space] <=> ethanesulfonate [periplasm]

482. ethanesulfonate transport via ABC system, periplasmatic
   ATP [cytosol] + ethanesulfonate [periplasm] + H2O [cytosol] => ADP [cytosol] + ethanesulfonate [cytosol] + H+ [cytosol] + phosphate [cytosol]

483. ethanol diffusion extracellular to periplasm
   Ethanol [extracellular space] <=> Ethanol [periplasm]

484. ethanol reversible transport via proton symport, periplasmatic
   Ethanol [periplasm] + H+ [periplasm] <=> Ethanol [cytosol] + H+ [cytosol]

485. Ezetimibe Glucuronide diffusion extracellular to periplasm
   Ezetimibe Glucuronide [extracellular space] <=> Ezetimibe Glucuronide [periplasm]

486. Glucuronate transport in via proton symport Ezetimibe Glucuronide, periplasmatic
   Ezetimibe Glucuronide [periplasm] + H+ [periplasm] => Ezetimibe Glucuronide [cytosol] + H+ [cytosol]

487. beta-glucuronidase reaction product export Ezetimibe, periplasmatic
   Ezetimibe [cytosol] => Ezetimibe [periplasm]

488. Ezetimibe diffusion extracellular to periplasm
   Ezetimibe [extracellular space] <=> Ezetimibe [periplasm]

489. formaldehyde diffusion extracellular to periplasm
   formaldehyde [extracellular space] <=> formaldehyde [periplasm]

490. Free Diffusion, periplasmatic
   formaldehyde [periplasm] <=> formaldehyde [cytosol]

491. 5-Fluorocytosine diffusion extracellular to periplasm
   5-Fluorocytosine [extracellular space] <=> 5-Fluorocytosine [periplasm]

492. 5-fluorocytosine transport via Faciliated Diffusion, periplasmatic
   5-Fluorocytosine [periplasm] <=> 5-Fluorocytosine [cytosol]

493. Fe2+ diffusion extracellular to periplasm
   Fe2+ [extracellular space] <=> Fe2+ [periplasm]

494. iron (II) transport via ABC system, periplasmatic
   ATP [cytosol] + Fe2+ [periplasm] + H2O [cytosol] => ADP [cytosol] + Fe2+ [cytosol] + H+ [cytosol] + phosphate [cytosol]

495. Fe3+ diffusion extracellular to periplasm
   Fe3+ [extracellular space] <=> Fe3+ [periplasm]

496. iron (III) transport via ABC system, periplasmatic, EC 3.6.3.30
   ATP [cytosol] + Fe3+ [periplasm] + H2O [cytosol] => ADP [cytosol] + Fe3+ [cytosol] + H+ [cytosol] + phosphate [cytosol]

497. iron III transport, periplasmatic
   Fe3+ [periplasm] => Fe3+ [cytosol]

498. Ferrichrome diffusion extracellular to periplasm
   Ferrichrome [extracellular space] <=> Ferrichrome [periplasm]

499. Ferrichrome transport via ABC module, periplasmatic, EC 3.6.3.34
   ATP [cytosol] + Ferrichrome [periplasm] + H2O [cytosol] => ADP [cytosol] + Ferrichrome [cytosol] + H+ [cytosol] + phosphate [cytosol]

500. Folate secretion, periplasmatic
   Folate [cytosol] => Folate [periplasm]

501. Folate diffusion extracellular to periplasm
   Folate [extracellular space] <=> Folate [periplasm]

502. Formate diffusion extracellular to periplasm
   Formate [extracellular space] <=> Formate [periplasm]

503. formate transport in via proton symport, periplasmatic
   Formate [periplasm] + H+ [periplasm] <=> Formate [cytosol] + H+ [cytosol]

504. D-Fructuronate diffusion extracellular to periplasm
   D-Fructuronate [extracellular space] <=> D-Fructuronate [periplasm]

505. D-fructuronate transport via proton symport, reversible, periplasmatic
   D-Fructuronate [periplasm] + H+ [periplasm] <=> D-Fructuronate [cytosol] + H+ [cytosol]

506. D-Fructose diffusion extracellular to periplasm
   D-Fructose [extracellular space] <=> D-Fructose [periplasm]

507. D-fructose transport via PEP:Pyr PTS, periplasmatic
   D-Fructose [periplasm] + Phosphoenolpyruvate [cytosol] => D-Fructose 1-phosphate [cytosol] + Pyruvate [cytosol]

508. L-Fucose 1-phosphate diffusion extracellular to periplasm
   L-Fucose 1-phosphate [extracellular space] <=> L-Fucose 1-phosphate [periplasm]

509. Fucose 1-phosphate transport via phosphate antiport, periplasmatic
   L-Fucose 1-phosphate [periplasm] + 2 phosphate [cytosol] <=> L-Fucose 1-phosphate [cytosol] + 2 phosphate [periplasm]

510. Fumarate diffusion extracellular to periplasm
   Fumarate [extracellular space] <=> Fumarate [periplasm]

511. Fumarate transport via proton symport (2 H), periplasmatic
   Fumarate [periplasm] + 2 H+ [periplasm] => Fumarate [cytosol] + 2 H+ [cytosol]

512. Fumarate transport via diffusion, periplasmatic
   Fumarate [cytosol] <=> Fumarate [periplasm]

513. fumarate irreversible transport via symport, periplasmatic
   Fumarate [periplasm] + H+ [periplasm] => Fumarate [cytosol] + H+ [cytosol]

514. fluvstatin-glucuronide diffusion extracellular to periplasm
   fluvstatin-glucuronide [extracellular space] <=> fluvstatin-glucuronide [periplasm]

515. Glucuronate transport in via proton symport fluvstatin-glucuronide, periplasmatic
   fluvstatin-glucuronide [periplasm] + H+ [periplasm] => fluvstatin-glucuronide [cytosol] + H+ [cytosol]

516. des-isopropyl-dihydro-fluvastatin-tetranor-glucuronide diffusion extracellular to periplasm
   des-isopropyl-dihydro-fluvastatin-tetranor-glucuronide [extracellular space] <=> des-isopropyl-dihydro-fluvastatin-tetranor-glucuronide [periplasm]

517. Glucuronate transport in via proton symport des-isopropyl-dihydro-fluvastatin-tetranor-glucuronide, periplasmatic
   des-isopropyl-dihydro-fluvastatin-tetranor-glucuronide [periplasm] + H+ [periplasm] => des-isopropyl-dihydro-fluvastatin-tetranor-glucuronide [cytosol] + H+ [cytosol]

518. beta-glucuronidase reaction product export des-isopropyl-dihydro-fluvastatin-tetranor, periplasmatic
   des-isopropyl-dihydro-fluvastatin-tetranor [cytosol] => des-isopropyl-dihydro-fluvastatin-tetranor [periplasm]

519. des-isopropyl-dihydro-fluvastatin-tetranor diffusion extracellular to periplasm
   des-isopropyl-dihydro-fluvastatin-tetranor [extracellular space] <=> des-isopropyl-dihydro-fluvastatin-tetranor [periplasm]

520. beta-glucuronidase reaction product export fluvastatin, periplasmatic
   fluvastatin [cytosol] => fluvastatin [periplasm]

521. fluvastatin diffusion extracellular to periplasm
   fluvastatin [extracellular space] <=> fluvastatin [periplasm]

522. D-Glucose 6-phosphate diffusion extracellular to periplasm
   D-Glucose 6-phosphate [extracellular space] <=> D-Glucose 6-phosphate [periplasm]

523. Glucose-6-phosphate transport via phosphate antiport, periplasmatic
   D-Glucose 6-phosphate [periplasm] + 2 phosphate [cytosol] => D-Glucose 6-phosphate [cytosol] + 2 phosphate [periplasm]

524. D-Galactonate diffusion extracellular to periplasm
   D-Galactonate [extracellular space] <=> D-Galactonate [periplasm]

525. D-galactonate transport via proton symport, reversible, periplasmatic
   D-Galactonate [periplasm] + H+ [periplasm] <=> D-Galactonate [cytosol] + H+ [cytosol]

526. D-Galactarate diffusion extracellular to periplasm
   D-Galactarate [extracellular space] <=> D-Galactarate [periplasm]

527. galactarate transport in via proton symport, periplasmatic
   D-Galactarate [periplasm] + H+ [periplasm] <=> D-Galactarate [cytosol] + H+ [cytosol]

528. galactitol diffusion extracellular to periplasm
   galactitol [extracellular space] <=> galactitol [periplasm]

529. Galactitol transport via PEP:Pyr PTS, periplasmatic
   galactitol [periplasm] + Phosphoenolpyruvate [cytosol] => Galactitol 1-phosphate [cytosol] + Pyruvate [cytosol]

530. galacturonate transport in via proton symport, periplasmatic
   D-Galacturonate [cytosol] + H+ [cytosol] <=> D-Galacturonate [periplasm] + H+ [periplasm]

531. D-Galacturonate diffusion extracellular to periplasm
   D-Galacturonate [extracellular space] <=> D-Galacturonate [periplasm]

532. D-Galactose diffusion extracellular to periplasm
   D-Galactose [extracellular space] <=> D-Galactose [periplasm]

533. D-galactose transport via ABC system, periplasmatic, EC 3.6.3.17
   ATP [cytosol] + D-Galactose [periplasm] + H2O [cytosol] => ADP [cytosol] + D-Galactose [cytosol] + H+ [cytosol] + phosphate [cytosol]

534. Galactose Transport (Uniport), periplasmatic
   D-Galactose [periplasm] <=> D-Galactose [cytosol]

535. D-Galactose Transport via Proton Symport, periplasmatic
   D-Galactose [periplasm] + 2 H+ [periplasm] => D-Galactose [cytosol] + 2 H+ [cytosol]

536. D-Glucosamine diffusion extracellular to periplasm
   D-Glucosamine [extracellular space] <=> D-Glucosamine [periplasm]

537. D-glucosamine transport via PEP:Pyr PTS, periplasmatic
   D-Glucosamine [periplasm] + Phosphoenolpyruvate [cytosol] => D-Glucosamine 6-phosphate [cytosol] + Pyruvate [cytosol]

538. gamma-butyrobetaine transport, periplasmatic
   gamma-butyrobetaine [cytosol] => gamma-butyrobetaine [periplasm]

539. glucuronide-conjugate of 3-methoxy-acetaminophen diffusion extracellular to periplasm
   glucuronide-conjugate of 3-methoxy-acetaminophen [extracellular space] <=> glucuronide-conjugate of 3-methoxy-acetaminophen [periplasm]

540. Glucuronate transport in via proton symport glucuronide-conjugate of 3-methoxy-acetaminophen, periplasmatic
   glucuronide-conjugate of 3-methoxy-acetaminophen [periplasm] + H+ [periplasm] => glucuronide-conjugate of 3-methoxy-acetaminophen [cytosol] + H+ [cytosol]

541. D-gluconate diffusion extracellular to periplasm
   D-gluconate [extracellular space] <=> D-gluconate [periplasm]

542. D-gluconate transport via proton symport, reversible, periplasmatic
   D-gluconate [periplasm] + H+ [periplasm] <=> D-gluconate [cytosol] + H+ [cytosol]

543. D-glucarate(2-) diffusion extracellular to periplasm
   D-glucarate(2-) [extracellular space] <=> D-glucarate(2-) [periplasm]

544. glucarate transport in via proton symport, periplasmatic
   D-glucarate(2-) [periplasm] + H+ [periplasm] <=> D-glucarate(2-) [cytosol] + H+ [cytosol]

545. D-glucuronate diffusion extracellular to periplasm
   D-glucuronate [extracellular space] <=> D-glucuronate [periplasm]

546. glucuronate transport in via proton symport, periplasmatic
   D-glucuronate [periplasm] + H+ [periplasm] <=> D-glucuronate [cytosol] + H+ [cytosol]

547. D-glucose diffusion extracellular to periplasm
   D-glucose [extracellular space] <=> D-glucose [periplasm]

548. D-glucose transport via ABC system, periplasmatic, EC 3.6.3.17
   ATP [cytosol] + D-glucose [periplasm] + H2O [cytosol] => ADP [cytosol] + D-glucose [cytosol] + H+ [cytosol] + phosphate [cytosol]

549. D-glucose transport via PEP:Pyr PTS, periplasmatic
   D-glucose [periplasm] + Phosphoenolpyruvate [cytosol] => D-Glucose 6-phosphate [cytosol] + Pyruvate [cytosol]

550. L-glutamine diffusion extracellular to periplasm
   L-glutamine [extracellular space] <=> L-glutamine [periplasm]

551. L-glutamine transport via ABC system, periplasmatic, EC 3.6.3.21
   ATP [cytosol] + L-glutamine [periplasm] + H2O [cytosol] => ADP [cytosol] + L-glutamine [cytosol] + H+ [cytosol] + phosphate [cytosol]

552. L-glutamine reversible transport via proton symport, periplasmatic
   L-glutamine [periplasm] + H+ [periplasm] <=> L-glutamine [cytosol] + H+ [cytosol]

553. Galantamine Glucuronide diffusion extracellular to periplasm
   Galantamine Glucuronide [extracellular space] <=> Galantamine Glucuronide [periplasm]

554. Glucuronate transport in via proton symport Galantamine Glucuronide, periplasmatic
   Galantamine Glucuronide [periplasm] + H+ [periplasm] => Galantamine Glucuronide [cytosol] + H+ [cytosol]

555. beta-glucuronidase reaction product export Galantamine, periplasmatic
   Galantamine [cytosol] => Galantamine [periplasm]

556. Galantamine diffusion extracellular to periplasm
   Galantamine [extracellular space] <=> Galantamine [periplasm]

557. L-glutamate diffusion extracellular to periplasm
   L-glutamate [extracellular space] <=> L-glutamate [periplasm]

558. L-glutamate transport via ABC system, periplasmatic, EC 3.6.3.21
   ATP [cytosol] + L-glutamate [periplasm] + H2O [cytosol] => ADP [cytosol] + L-glutamate [cytosol] + H+ [cytosol] + phosphate [cytosol]

559. L-glutamate transport in via proton symport, periplasmatic
   L-glutamate [periplasm] + H+ [periplasm] => L-glutamate [cytosol] + H+ [cytosol]

560. Major Facilitator (Mfs) Tcdb:2.A.18.6.3, periplasmatic
   L-glutamate [periplasm] + Sodium [periplasm] => L-glutamate [cytosol] + Sodium [cytosol]

561. Glycyl-L-asparagine diffusion extracellular to periplasm
   Glycyl-L-asparagine [extracellular space] <=> Glycyl-L-asparagine [periplasm]

562. Glycyl-L-asparagine transport via ABC system, periplasmatic
   ATP [cytosol] + Glycyl-L-asparagine [periplasm] + H2O [cytosol] => ADP [cytosol] + Glycyl-L-asparagine [cytosol] + H+ [cytosol] + phosphate [cytosol]

563. Glycyl-L-aspartate diffusion extracellular to periplasm
   Glycyl-L-aspartate [extracellular space] <=> Glycyl-L-aspartate [periplasm]

564. Glycyl-L-aspartate transport via ABC system, periplasmatic
   ATP [cytosol] + Glycyl-L-aspartate [periplasm] + H2O [cytosol] => ADP [cytosol] + Glycyl-L-aspartate [cytosol] + H+ [cytosol] + phosphate [cytosol]

565. glycine betaine diffusion extracellular to periplasm
   glycine betaine [extracellular space] <=> glycine betaine [periplasm]

566. Glycine betaine transport via ABC system, periplasmatic
   ATP [cytosol] + glycine betaine [periplasm] + H2O [cytosol] => ADP [cytosol] + glycine betaine [cytosol] + H+ [cytosol] + phosphate [cytosol]

567. Glycine betaine transport via proton symport, reversible, periplasmatic
   glycine betaine [periplasm] + H+ [periplasm] <=> glycine betaine [cytosol] + H+ [cytosol]

568. Glycerol 3-phosphate diffusion extracellular to periplasm
   Glycerol 3-phosphate [extracellular space] <=> Glycerol 3-phosphate [periplasm]

569. sn-Glycerol 3-phosphate transport via ABC system, periplasmatic, EC 3.6.3.20
   ATP [cytosol] + Glycerol 3-phosphate [periplasm] + H2O [cytosol] => ADP [cytosol] + Glycerol 3-phosphate [cytosol] + H+ [cytosol] + phosphate [cytosol]

570. glycerol-3-phosphate transport in via proton symport irreversible, periplasmatic
   Glycerol 3-phosphate [periplasm] + H+ [periplasm] => Glycerol 3-phosphate [cytosol] + H+ [cytosol]

571. Gly-Cys diffusion extracellular to periplasm
   Gly-Cys [extracellular space] <=> Gly-Cys [periplasm]

572. Gly-Cys ABC transporter, periplasmatic
   ATP [cytosol] + Gly-Cys [periplasm] + H2O [cytosol] => ADP [cytosol] + Gly-Cys [cytosol] + H+ [cytosol] + phosphate [cytosol]

573. Glycerol diffusion extracellular to periplasm
   Glycerol [extracellular space] <=> Glycerol [periplasm]

574. Glycerol Transport via Channel, periplasmatic
   Glycerol [cytosol] <=> Glycerol [periplasm]

575. Glycyl-L-glutamine diffusion extracellular to periplasm
   Glycyl-L-glutamine [extracellular space] <=> Glycyl-L-glutamine [periplasm]

576. Glycyl-L-glutamine transport via ABC system, periplasmatic
   ATP [cytosol] + Glycyl-L-glutamine [periplasm] + H2O [cytosol] => ADP [cytosol] + Glycyl-L-glutamine [cytosol] + H+ [cytosol] + phosphate [cytosol]

577. Glycyl-L-glutamate diffusion extracellular to periplasm
   Glycyl-L-glutamate [extracellular space] <=> Glycyl-L-glutamate [periplasm]

578. Glycyl-L-glutamate transport via ABC system, periplasmatic
   ATP [cytosol] + Glycyl-L-glutamate [periplasm] + H2O [cytosol] => ADP [cytosol] + Glycyl-L-glutamate [cytosol] + H+ [cytosol] + phosphate [cytosol]

579. Glycylleucine diffusion extracellular to periplasm
   Glycylleucine [extracellular space] <=> Glycylleucine [periplasm]

580. Transport of Glycylleucine by the Apical Pept1 Amino Acid Transporters, periplasmatic
   Glycylleucine [periplasm] + H+ [periplasm] => Glycylleucine [cytosol] + H+ [cytosol]

581. Glycyl-L-methionine diffusion extracellular to periplasm
   Glycyl-L-methionine [extracellular space] <=> Glycyl-L-methionine [periplasm]

582. Glycyl-L-methionine transport via ABC system, periplasmatic
   ATP [cytosol] + Glycyl-L-methionine [periplasm] + H2O [cytosol] => ADP [cytosol] + Glycyl-L-methionine [cytosol] + H+ [cytosol] + phosphate [cytosol]

583. Glycylphenylalanine diffusion extracellular to periplasm
   Glycylphenylalanine [extracellular space] <=> Glycylphenylalanine [periplasm]

584. Glycyl-L-phenylalanine transport via ABC system, periplasmatic
   ATP [cytosol] + Glycylphenylalanine [periplasm] + H2O [cytosol] => ADP [cytosol] + Glycylphenylalanine [cytosol] + H+ [cytosol] + phosphate [cytosol]

585. Glycylproline diffusion extracellular to periplasm
   Glycylproline [extracellular space] <=> Glycylproline [periplasm]

586. Glycyl-L-proline transport via ABC system, periplasmatic
   ATP [cytosol] + Glycylproline [periplasm] + H2O [cytosol] => ADP [cytosol] + Glycylproline [cytosol] + H+ [cytosol] + phosphate [cytosol]

587. Glycyl-L-tyrosine diffusion extracellular to periplasm
   Glycyl-L-tyrosine [extracellular space] <=> Glycyl-L-tyrosine [periplasm]

588. Glycyl-L-tyrosine transport via ABC system, periplasmatic
   ATP [cytosol] + Glycyl-L-tyrosine [periplasm] + H2O [cytosol] => ADP [cytosol] + Glycyl-L-tyrosine [cytosol] + H+ [cytosol] + phosphate [cytosol]

589. Glycine diffusion extracellular to periplasm
   Glycine [extracellular space] <=> Glycine [periplasm]

590. Glycine Reversible Transport via Proton Symport, periplasmatic
   Glycine [periplasm] + H+ [periplasm] <=> Glycine [cytosol] + H+ [cytosol]

591. Gemfibrozil 1-O-Beta-Glucuronide diffusion extracellular to periplasm
   Gemfibrozil 1-O-Beta-Glucuronide [extracellular space] <=> Gemfibrozil 1-O-Beta-Glucuronide [periplasm]

592. Glucuronate transport in via proton symport Gemfibrozil 1-O-Beta-Glucuronide, periplasmatic
   Gemfibrozil 1-O-Beta-Glucuronide [periplasm] + H+ [periplasm] => Gemfibrozil 1-O-Beta-Glucuronide [cytosol] + H+ [cytosol]

593. M3 Glucuronide diffusion extracellular to periplasm
   M3 Glucuronide [extracellular space] <=> M3 Glucuronide [periplasm]

594. Glucuronate transport in via proton symport M3 Glucuronide, periplasmatic
   M3 Glucuronide [periplasm] + H+ [periplasm] => M3 Glucuronide [cytosol] + H+ [cytosol]

595. beta-glucuronidase reaction product export Gemfibrozil M3 (Benzoic Acid Metabolite), periplasmatic
   Gemfibrozil M3 (Benzoic Acid Metabolite) [cytosol] => Gemfibrozil M3 (Benzoic Acid Metabolite) [periplasm]

596. Gemfibrozil M3 (Benzoic Acid Metabolite) diffusion extracellular to periplasm
   Gemfibrozil M3 (Benzoic Acid Metabolite) [extracellular space] <=> Gemfibrozil M3 (Benzoic Acid Metabolite) [periplasm]

597. M2 Glucuronide diffusion extracellular to periplasm
   M2 Glucuronide [extracellular space] <=> M2 Glucuronide [periplasm]

598. Glucuronate transport in via proton symport M2 Glucuronide, periplasmatic
   M2 Glucuronide [periplasm] + H+ [periplasm] => M2 Glucuronide [cytosol] + H+ [cytosol]

599. beta-glucuronidase reaction product export Gemfibrozil M2 (Benzyl Alcohol Metabolite), periplasmatic
   Gemfibrozil M2 (Benzyl Alcohol Metabolite) [cytosol] => Gemfibrozil M2 (Benzyl Alcohol Metabolite) [periplasm]

600. Gemfibrozil M2 (Benzyl Alcohol Metabolite) diffusion extracellular to periplasm
   Gemfibrozil M2 (Benzyl Alcohol Metabolite) [extracellular space] <=> Gemfibrozil M2 (Benzyl Alcohol Metabolite) [periplasm]

601. M1 Glucuronide diffusion extracellular to periplasm
   M1 Glucuronide [extracellular space] <=> M1 Glucuronide [periplasm]

602. Glucuronate transport in via proton symport M1 Glucuronide, periplasmatic
   M1 Glucuronide [periplasm] + H+ [periplasm] => M1 Glucuronide [cytosol] + H+ [cytosol]

603. beta-glucuronidase reaction product export Gemfibrozil M1 (4-Ring Hydroxylated Metabolite), periplasmatic
   Gemfibrozil M1 (4-Ring Hydroxylated Metabolite) [cytosol] => Gemfibrozil M1 (4-Ring Hydroxylated Metabolite) [periplasm]

604. Gemfibrozil M1 (4-Ring Hydroxylated Metabolite) diffusion extracellular to periplasm
   Gemfibrozil M1 (4-Ring Hydroxylated Metabolite) [extracellular space] <=> Gemfibrozil M1 (4-Ring Hydroxylated Metabolite) [periplasm]

605. beta-glucuronidase reaction product export Gemfibrozil, periplasmatic
   Gemfibrozil [cytosol] => Gemfibrozil [periplasm]

606. Gemfibrozil diffusion extracellular to periplasm
   Gemfibrozil [extracellular space] <=> Gemfibrozil [periplasm]

607. Guanosine diffusion extracellular to periplasm
   Guanosine [extracellular space] <=> Guanosine [periplasm]

608. Guanosine Transport in via Proton Symport Reversible, periplasmatic
   Guanosine [periplasm] + H+ [periplasm] <=> Guanosine [cytosol] + H+ [cytosol]

609. glucuronide-thiomethyl-acetaminophen conjugate diffusion extracellular to periplasm
   glucuronide-thiomethyl-acetaminophen conjugate [extracellular space] <=> glucuronide-thiomethyl-acetaminophen conjugate [periplasm]

610. Glucuronate transport in via proton symport glucuronide-thiomethyl-acetaminophen conjugate, periplasmatic
   glucuronide-thiomethyl-acetaminophen conjugate [periplasm] + H+ [periplasm] => glucuronide-thiomethyl-acetaminophen conjugate [cytosol] + H+ [cytosol]

611. Water diffusion extracellular to periplasm
   H2O [extracellular space] <=> H2O [periplasm]

612. H2O Transport via Diffusion, periplasmatic
   H2O [periplasm] <=> H2O [cytosol]

613. hydrogen transport, periplasmatic
   Hydrogen [cytosol] <=> Hydrogen [periplasm]

614. Hydrogen diffusion extracellular to periplasm
   Hydrogen [extracellular space] <=> Hydrogen [periplasm]

615. Hexadecanoate (n-C16:0) diffusion extracellular to periplasm
   Hexadecanoate (n-C16:0) [extracellular space] <=> Hexadecanoate (n-C16:0) [periplasm]

616. Hexadecanoate transport via proton symport, periplasmatic
   H+ [periplasm] + Hexadecanoate (n-C16:0) [periplasm] => H+ [cytosol] + Hexadecanoate (n-C16:0) [cytosol]

617. hexanesulfonate diffusion extracellular to periplasm
   hexanesulfonate [extracellular space] <=> hexanesulfonate [periplasm]

618. hexanesulfonate transport via ABC system, periplasmatic
   ATP [cytosol] + H2O [cytosol] + hexanesulfonate [periplasm] => ADP [cytosol] + H+ [cytosol] + hexanesulfonate [cytosol] + phosphate [cytosol]

619. Mercury (Hg+2) ABC transporter, periplasmatic
   ATP [cytosol] + H2O [cytosol] + Hg2+ [cytosol] => ADP [cytosol] + H+ [cytosol] + Hg2+ [periplasm] + phosphate [cytosol]

620. Hg2+ diffusion extracellular to periplasm
   Hg2+ [extracellular space] <=> Hg2+ [periplasm]

621. L-histidine diffusion extracellular to periplasm
   L-histidine [extracellular space] <=> L-histidine [periplasm]

622. Transport of L-Histidine by Y+ Transporter, periplasmatic
   L-histidine [cytosol] <=> L-histidine [periplasm]

623. L-histidine transport via ABC system, periplasmatic, EC 3.6.3.21
   ATP [cytosol] + H2O [cytosol] + L-histidine [periplasm] => ADP [cytosol] + H+ [cytosol] + L-histidine [cytosol] + phosphate [cytosol]

624. L histidine transport in via proton symport, periplasmatic
   H+ [periplasm] + L-histidine [periplasm] => H+ [cytosol] + L-histidine [cytosol]

625. Hesperetin 3,7-Diglucuronide diffusion extracellular to periplasm
   Hesperetin 3,7-Diglucuronide [extracellular space] <=> Hesperetin 3,7-Diglucuronide [periplasm]

626. Glucuronate transport in via proton symport Hesperetin 3 7-Diglucuronide, periplasmatic
   H+ [periplasm] + Hesperetin 3,7-Diglucuronide [periplasm] => H+ [cytosol] + Hesperetin 3,7-Diglucuronide [cytosol]

627. Hesperetin 3-O-Glucuronide 7-Sulfate diffusion extracellular to periplasm
   Hesperetin 3-O-Glucuronide 7-Sulfate [extracellular space] <=> Hesperetin 3-O-Glucuronide 7-Sulfate [periplasm]

628. Glucuronate transport in via proton symport Hesperetin 3-O-Glucuronide 7-Sulfate, periplasmatic
   H+ [periplasm] + Hesperetin 3-O-Glucuronide 7-Sulfate [periplasm] => H+ [cytosol] + Hesperetin 3-O-Glucuronide 7-Sulfate [cytosol]

629. Hesperetin 3-O-Glucuronide (Aglycone Of Hesperidin) diffusion extracellular to periplasm
   Hesperetin 3-O-Glucuronide (Aglycone Of Hesperidin) [extracellular space] <=> Hesperetin 3-O-Glucuronide (Aglycone Of Hesperidin) [periplasm]

630. Glucuronate transport in via proton symport Hesperetin 3-O-Glucuronide (Aglycone Of Hesperidin), periplasmatic
   H+ [periplasm] + Hesperetin 3-O-Glucuronide (Aglycone Of Hesperidin) [periplasm] => H+ [cytosol] + Hesperetin 3-O-Glucuronide (Aglycone Of Hesperidin) [cytosol]

631. beta-glucuronidase reaction product export Hesperetin 3-O-Glucuronide (Aglycone Of Hesperidin), periplasmatic
   Hesperetin 3-O-Glucuronide (Aglycone Of Hesperidin) [cytosol] => Hesperetin 3-O-Glucuronide (Aglycone Of Hesperidin) [periplasm]

632. beta-glucuronidase reaction product export Hesperetin 3-O-Sulfate, periplasmatic
   Hesperetin 3-O-Sulfate [cytosol] => Hesperetin 3-O-Sulfate [periplasm]

633. Hesperetin 3-O-Sulfate diffusion extracellular to periplasm
   Hesperetin 3-O-Sulfate [extracellular space] <=> Hesperetin 3-O-Sulfate [periplasm]

634. Hesperetin 7-O-Glucuronide 3-Sulfate diffusion extracellular to periplasm
   Hesperetin 7-O-Glucuronide 3-Sulfate [extracellular space] <=> Hesperetin 7-O-Glucuronide 3-Sulfate [periplasm]

635. Glucuronate transport in via proton symport Hesperetin 7-O-Glucuronide 3-Sulfate, periplasmatic
   H+ [periplasm] + Hesperetin 7-O-Glucuronide 3-Sulfate [periplasm] => H+ [cytosol] + Hesperetin 7-O-Glucuronide 3-Sulfate [cytosol]

636. Hesperetin 7-O-Glucuronide (Aglycone Of Hesperidin) diffusion extracellular to periplasm
   Hesperetin 7-O-Glucuronide (Aglycone Of Hesperidin) [extracellular space] <=> Hesperetin 7-O-Glucuronide (Aglycone Of Hesperidin) [periplasm]

637. Glucuronate transport in via proton symport Hesperetin 7-O-Glucuronide (Aglycone Of Hesperidin), periplasmatic
   H+ [periplasm] + Hesperetin 7-O-Glucuronide (Aglycone Of Hesperidin) [periplasm] => H+ [cytosol] + Hesperetin 7-O-Glucuronide (Aglycone Of Hesperidin) [cytosol]

638. beta-glucuronidase reaction product export Hesperetin 7-O-Glucuronide (Aglycone Of Hesperidin), periplasmatic
   Hesperetin 7-O-Glucuronide (Aglycone Of Hesperidin) [cytosol] => Hesperetin 7-O-Glucuronide (Aglycone Of Hesperidin) [periplasm]

639. beta-glucuronidase reaction product export Hesperetin 7-O-Sulfate, periplasmatic
   Hesperetin 7-O-Sulfate [cytosol] => Hesperetin 7-O-Sulfate [periplasm]

640. Hesperetin 7-O-Sulfate diffusion extracellular to periplasm
   Hesperetin 7-O-Sulfate [extracellular space] <=> Hesperetin 7-O-Sulfate [periplasm]

641. beta-glucuronidase reaction product export Hesperetin, periplasmatic
   Hesperetin [cytosol] => Hesperetin [periplasm]

642. Hesperetin diffusion extracellular to periplasm
   Hesperetin [extracellular space] <=> Hesperetin [periplasm]

643. Hypoxanthine diffusion extracellular to periplasm
   Hypoxanthine [extracellular space] <=> Hypoxanthine [periplasm]

644. Hypoxanthine transport irreversible, periplasmatic
   Hypoxanthine [periplasm] => Hypoxanthine [cytosol]

645. proton diffusion extracellular to periplasm
   H+ [extracellular space] <=> H+ [periplasm]

646. ibuprofen acyl glucuronide diffusion extracellular to periplasm
   ibuprofen acyl glucuronide [extracellular space] <=> ibuprofen acyl glucuronide [periplasm]

647. Glucuronate transport in via proton symport ibuprofen acyl glucuronide, periplasmatic
   H+ [periplasm] + ibuprofen acyl glucuronide [periplasm] => H+ [cytosol] + ibuprofen acyl glucuronide [cytosol]

648. beta-glucuronidase reaction product export ibuprofen-S, periplasmatic
   ibuprofen-S [cytosol] => ibuprofen-S [periplasm]

649. ibuprofen-S diffusion extracellular to periplasm
   ibuprofen-S [extracellular space] <=> ibuprofen-S [periplasm]

650. L-Idonate diffusion extracellular to periplasm
   L-Idonate [extracellular space] <=> L-Idonate [periplasm]

651. L-idonate transport via proton symport, reversible, periplasmatic, EC 3.6.3
   H+ [periplasm] + L-Idonate [periplasm] <=> H+ [cytosol] + L-Idonate [cytosol]

652. L-isoleucine diffusion extracellular to periplasm
   L-isoleucine [extracellular space] <=> L-isoleucine [periplasm]

653. L-isoleucine transport via ABC system, periplasmatic
   ATP [cytosol] + H2O [cytosol] + L-isoleucine [periplasm] => ADP [cytosol] + H+ [cytosol] + L-isoleucine [cytosol] + phosphate [cytosol]

654. L-isoleucine reversible transport via proton symport, periplasmatic
   H+ [periplasm] + L-isoleucine [periplasm] <=> H+ [cytosol] + L-isoleucine [cytosol]

655. Indomethacin Glucuronide diffusion extracellular to periplasm
   Indomethacin Glucuronide [extracellular space] <=> Indomethacin Glucuronide [periplasm]

656. Glucuronate transport in via proton symport Indomethacin Glucuronide, periplasmatic
   H+ [periplasm] + Indomethacin Glucuronide [periplasm] => H+ [cytosol] + Indomethacin Glucuronide [cytosol]

657. beta-glucuronidase reaction product export Indomethacin, periplasmatic
   Indomethacin [cytosol] => Indomethacin [periplasm]

658. Indomethacin diffusion extracellular to periplasm
   Indomethacin [extracellular space] <=> Indomethacin [periplasm]

659. indole-3-acetate diffusion extracellular to periplasm
   indole-3-acetate [extracellular space] <=> indole-3-acetate [periplasm]

660. Indole-3-acetate transport in via proton symport reversible, periplasmatic
   H+ [periplasm] + indole-3-acetate [periplasm] <=> H+ [cytosol] + indole-3-acetate [cytosol]

661. Indole diffusion extracellular to periplasm
   Indole [extracellular space] <=> Indole [periplasm]

662. Indole transport via proton symport, reversible, periplasmatic
   H+ [periplasm] + Indole [periplasm] <=> H+ [cytosol] + Indole [cytosol]

663. Inosine diffusion extracellular to periplasm
   Inosine [extracellular space] <=> Inosine [periplasm]

664. Inosine Transport in via Proton Symport, Reversible, periplasmatic
   H+ [periplasm] + Inosine [periplasm] <=> H+ [cytosol] + Inosine [cytosol]

665. Indanyl Glucuronide M1 diffusion extracellular to periplasm
   Indanyl Glucuronide M1 [extracellular space] <=> Indanyl Glucuronide M1 [periplasm]

666. Glucuronate transport in via proton symport Indanyl Glucuronide M1, periplasmatic
   H+ [periplasm] + Indanyl Glucuronide M1 [periplasm] => H+ [cytosol] + Indanyl Glucuronide M1 [cytosol]

667. beta-glucuronidase reaction product export Indinavir, periplasmatic
   Indinavir [cytosol] => Indinavir [periplasm]

668. Indinavir diffusion extracellular to periplasm
   Indinavir [extracellular space] <=> Indinavir [periplasm]

669. Isethionic acid diffusion extracellular to periplasm
   Isethionic acid [extracellular space] <=> Isethionic acid [periplasm]

670. isethionate transport via ABC system, periplasmatic
   ATP [cytosol] + H2O [cytosol] + Isethionic acid [periplasm] => ADP [cytosol] + H+ [cytosol] + Isethionic acid [cytosol] + phosphate [cytosol]

671. Isoniazid diffusion extracellular to periplasm
   Isoniazid [extracellular space] <=> Isoniazid [periplasm]

672. Isoniazid permease, periplasmatic
   Isoniazid [periplasm] <=> Isoniazid [cytosol]

673. Isosorbide 5-Mononitrate 2-Beta-D-Glucuronide diffusion extracellular to periplasm
   Isosorbide 5-Mononitrate 2-Beta-D-Glucuronide [extracellular space] <=> Isosorbide 5-Mononitrate 2-Beta-D-Glucuronide [periplasm]

674. Glucuronate transport in via proton symport Isosorbide 5-Mononitrate 2-Beta-D-Glucuronide, periplasmatic
   H+ [periplasm] + Isosorbide 5-Mononitrate 2-Beta-D-Glucuronide [periplasm] => H+ [cytosol] + Isosorbide 5-Mononitrate 2-Beta-D-Glucuronide [cytosol]